Path2Models BMID000000141522: Selenocompound metabolism
Organism: Escherichia coli O55:H7 (strain CB9615 / EPEC)
14 reactions and 22 genes.
The model assigns no subsystems; reactions are grouped by the KEGG pathway of their KEGG reaction, so a group may be only a fragment of its pathway. Arrows are two-way because the pipeline did not curate directions.

1. Hydrogen selenide:NADP+ oxidoreductase, EC 1.8.1.2, 1.8.1.9
   2 H(+) + 3 H2O + 3 NADP(+) + hydrogen selenide <=> 5 H(+) + selenous acid + 3 NADPH  (intracellular)
   Genes: G2583_1125

2. selenite:reduced acceptor oxidoreductase, EC 1.97.1.9
   selenic acid + AH2 <=> selenous acid + H2O + an oxidized electron acceptor  (intracellular)
   Genes: G2583_1981 or G2583_1982 or G2583_3532 or G2583_3534 or G2583_3535

3. R09367
   H(+) + selenous acid + 4 glutathione <=> glutathione disulfide(2-) + 3 H2O + selenodiglutathione(2-)  (intracellular)

4. L-selenocysteine selenide-lyase (L-alanine-forming), EC 4.4.1.16
   H(+) + L-alanine zwitterion + an oxidized electron acceptor + hydrogen selenide <=> AH2 + L-selenocysteine zwitterion  (intracellular)
   Genes: G2583_2075

5. O-phosphorylhomoserine:selenocysteine Se-(3-amino-3-carboxypropyl)transferase, EC 2.5.1.-, 2.5.1.48
   H(+) + O-phosphonato-L-homoserine(2-) + L-selenocysteine zwitterion <=> H(+) + L-selenocystathionine + phosphate  (intracellular)
   Genes: G2583_4751

6. O4-succinyl-L-homoserine:L-selenocysteine Se-(3-amino-3-carboxypropyl)transferase, EC 2.5.1.48
   H(+) + L-selenocystathionine + succinate(2-) <=> L-selenocysteine zwitterion + O-succinyl-L-homoserinate(1-)  (intracellular)
   Genes: G2583_4751

7. Selenocystathionine L-homocysteine-lyase (deaminating), EC 4.4.1.8
   2 H(+) + NH4(+) + pyruvate + selenohomocysteine <=> 2 H(+) + L-selenocystathionine + H2O  (intracellular)
   Genes: G2583_2016 or G2583_3732 or MetaCyc_GI1N_3734_MONOMER

8. ATP:selenide, water phosphotransferase, EC 2.7.9.3
   H2O + ATP + hydrogen selenide <=> H(+) + selenophosphate + AMP + phosphate  (intracellular)
   Genes: G2583_2210 or MetaCyc_GI1N_2209_MONOMER

9. selenophosphate:L-seryl-tRNASec selenium transferase, EC 2.9.1.1
   H(+) + phosphate + L-selenocysteinyl-tRNA(Sec) <=> selenophosphate + L-seryl-tRNA(Sec)  (intracellular)
   Genes: G2583_4327 or MetaCyc_GI1N_4329_MONOMER

10. ATP:selenate adenylyltransferase, EC 2.7.7.4
   2 H(+) + selenic acid + ATP <=> 2 H(+) + diphosphate(3-) + adenosine 5'-phosphoselenate  (intracellular)
   Genes: G2583_3399 or G2583_3400 or MetaCyc_GI1N_3402_MONOMER or MetaCyc_GI1N_3403_MONOMER

11. Selenomethionine:tRNAMet ligase (AMP-forming), EC 6.1.1.10
   diphosphate(3-) + AMP + Sem-tRNA(Met) <=> L-selenomethionine + ATP + tRNA(Met)  (intracellular)
   Genes: G2583_2650

12. 5-methyltetrahydropteroyltri-L-glutamate:L-selenohomocysteine Se-methyltransferase, EC 2.1.1.13, 2.1.1.14
   5 H(+) + L-selenomethionine + tetrahydropteroyltri-L-glutamate(4-) <=> 5 H(+) + selenohomocysteine + 5-methyltetrahydropteroyltri-L-glutamate(4-)  (intracellular)
   Genes: G2583_4629 or G2583_4836

13. Se-methyl-L-selenocysteine methaneselenol-lyase (deaminating; pyruvate-forming), EC 4.4.1.16
   H2O + Se-methyl-L-selenocysteine zwitterion <=> NH4(+) + pyruvate + methylselenol  (intracellular)
   Genes: G2583_2075

14. methaneselenol:NADP+ oxidoreductase, EC 1.8.1.9
   2 H2O + 2 NADP(+) + methylselenol <=> 2 H(+) + Methylselenic acid + 2 NADPH  (intracellular)
   Genes: G2583_1125

Genes: G2583_1125, G2583_2210, MetaCyc_GI1N_2209_MONOMER, G2583_2650, G2583_1981, G2583_1982, G2583_3532, G2583_3534, G2583_3535, G2583_4751, G2583_2075, G2583_3399, G2583_3400, MetaCyc_GI1N_3402_MONOMER, MetaCyc_GI1N_3403_MONOMER, G2583_4327, MetaCyc_GI1N_4329_MONOMER, G2583_2016, G2583_3732, MetaCyc_GI1N_3734_MONOMER, G2583_4629, G2583_4836